The Consensus Genome-Scale Metabolic Model of Yeast (hongzhonglu/digital_cell_course): Sulfur metabolism
Organism: Saccharomyces cerevisiae S288C
12 reactions and 11 genes.

1. thiosulfate:cyanide sulfurtranserase, EC 2.8.1.1, 2.8.1.-
   hydrogen cyanide + thiosulfate <-> 2 H+ + sulphite + thiocyanate  (mitochondrion)
   Genes: TUM1 [YOR251C] or RDL1 [YOR285W] or RDL2 [YOR286W]
   KEGG R01931; MetaNetX MNXR138187
   Note: added after new annotation (PR #142) | MetaNetX ID curated (PR #220) | model.S(606,3687) curated (PR #222)

2. hypotaurine:NAD+ oxidoreductase, EC 1.8.1.3
   H2O + NAD + hypotaurine -> H+ + NADH + taurine  (cytoplasm)
   KEGG R01681; MetaNetX MNXR107116
   Note: added after the Biolog update (PR #149); rhea:17385;cysteamine S-phosphate_P Source

3. FMNH2-dependent alkanesulfonate monooxygenase, EC 1.14.14.5
   FMNH2 + oxygen + 2-hydroxyethane-1-sulfonate -> FMN + glycolaldehyde + 2 H+ + H2O + sulphite  (cytoplasm)
   MetaNetX MNXR99485
   Note: added after the Biolog update (PR #149); rhea:29715;2-hydroxyethane-1-sulfonate_S Source | model.S(601,3793) curated (PR #222)

4. sulfite reductase (NADPH2), EC 1.8.1.2
   4 H+ + 3 NADPH + sulphite -> 3 H2O + hydrogen sulfide + 3 NADP(+)  (cytoplasm)
   Genes: MET10 [YFR030W] and MET5 [YJR137C]
   KEGG R00858; MetaNetX MNXR104650
   Note: model.S(601,786) curated (PR #222)

5. Hydrogen sulfide oxidation
   hydrogen sulfide + 2 oxygen -> H+ + sulphate  (cytoplasm)
   Note: added after the Biolog update (PR #149); general sulfur metabolism_S Source

6. sulfate adenylyltransferase (ADP), EC 2.7.7.5, 2.7.7.53
   ADP + H+ + sulphate -> 5'-adenylyl sulfate + phosphate  (cytoplasm)
   Genes: APA1 [YCL050C]
   Evidence: PMID 2556364
   KEGG R00530; MetaNetX MNXR104444

7. adenylyl-sulfate kinase, EC 2.7.1.25
   5'-adenylyl sulfate + ATP -> 3'-phospho-5'-adenylyl sulfate + ADP + H+  (cytoplasm)
   Genes: MET14 [YKL001C]
   Evidence: PMID 1654509
   KEGG R00509; MetaNetX MNXR95159

8. phosphoadenylyl-sulfate reductase (thioredoxin), EC 1.8.4.8
   3'-phospho-5'-adenylyl sulfate + TRX1 -> adenosine 3',5'-bismonophosphate + H+ + sulphite + TRX1 disulphide  (cytoplasm)
   Genes: (TRX2 [YGR209C] and MET16 [YPR167C]) or (TRX1 [YLR043C] and MET16 [YPR167C])
   Evidence: PMID 2203779
   MetaNetX MNXR137297
   Note: model.S(601,680) curated (PR #222)

9. 3',5'-bisphosphate nucleotidase, EC 3.1.3.7
   adenosine 3',5'-bismonophosphate + H2O -> AMP + phosphate  (cytoplasm)
   Genes: MET22 [YOL064C]
   Evidence: PMID 7809627
   KEGG R00188; MetaNetX MNXR96321

10. 3-mercaptopyruvate sulfurtransferase, EC 2.8.1.2
   TRX1 + 3-mercaptopyruvate <-> hydrogen sulfide + pyruvate + TRX1 disulphide  (cytoplasm)
   Genes: TUM1 [YOR251C]
   KEGG R03105
   Note: Sulfur volatiles curation (PR #296)

11. trithionate thiosulfohydrolase, EC 3.12.1.1
   H2O + trithionate <-> sulphate + thiosulfate  (cytoplasm)
   KEGG R01930
   Note: Sulfur volatiles curation (PR #296)

12. L-cysteine:2-oxoglutarate aminotransferase, EC 2.6.1.1
   2-oxoglutarate + L-cysteine <-> L-glutamate + 3-mercaptopyruvate  (cytoplasm)
   KEGG R00896
   Note: Sulfur volatiles curation (PR #296)

Genes: MET22, MET14, TRX2, MET16, TRX1, APA1, MET10, MET5, TUM1, RDL1, RDL2